One subsystem of AGORA2 Enterococcus faecalis DAPTO 516, a genome-scale metabolic model of Enterococcus faecalis DAPTO 516, version 2.01: 5 reactions and 8 genes.

- Citrate → Acetate + Oxaloacetate in the cytosol. Citrate Lyase (EC 4.1.3.6), encoded by HMPREF9493_RS18630 or HMPREF9493_RS18625 or HMPREF9493_RS18635.
- L-malate + NAD+ ⇌ H+ + NADH + Oxaloacetate in the cytosol. Malate Dehydrogenase (EC 1.1.1.299, 1.1.1.37), encoded by 749490.3.301_38.peg or 749490.3.345_38.peg.
- ITP(3-) + Oxaloacetate → CO2 + IDP(3-) + Phosphoenolpyruvate in the cytosol. ITP oxaloacetate carboxy lyase adding ITP phosphoenolpyruvate forming, irreversible, encoded by WP_002389806.1 or HMPREF9493_RS13615.
- Fumarate + Ubiquinol-8 → Ubiquinone-8 + Succinate in the cytosol. fumarate reductase (EC 1.3.99.1), no gene assigned.
- FAD + Succinate ⇌ FADH2 + Fumarate in the cytosol. succinate dehydrogenase (EC 1.3.5.2), encoded by HMPREF9493_RS14190.

Subsystem: Citric acid cycle